De Novo Triacylglycerol Biosynthesis TG(10:0/i-21:0/a-17:0) (SMP0032337, PW033236)

Organism: Homo sapiens
Category: Metabolic

Summary
A triglyceride (TG, triacylglycerol, TAG, or triacylglyceride) is an ester derived from glycerol and three fatty acids. Triglycerides are the main constituents of body fat in humans and other animals, as well as vegetable fat. They are also present in the blood to enable the bidirectional transference of adipose fat and blood glucose from the liver, and are a major component of human skin oils. (Wikipedia) De novo biosynthesis of triglycerides is also known as the phosphatidic acid pathway, and it is mainly associated with the liver and adipose tissue. All membrane-localized enzymes are coloured dark green in the image. First, dihydroxyacetone phosphate (or glycerone phosphate) from glycolysis is used by the cytosolic enzyme glycerol-3-phosphate dehydrogenase [NAD(+)] to synthesize sn-glycerol 3-phosphate. Second, the mitochondrial outer membrane enzyme glycerol-3-phosphate acyltransferase esterifies an acyl-group to the sn-1 position of sn-glycerol 3-phosphate to form 1-acyl-sn-glycerol 3-phosphate (lysophosphatidic acid or LPA). The next three steps are localized to the endoplasmic reticulum membrane. The enzyme 1-acyl-sn-glycerol-3-phosphate acyltransferase converts LPA into phosphatidic acid (1,2-diacyl-sn-glycerol 3-phosphate) by esterifying an acyl-group to the sn-2 position of the glycerol backbone. Next, magnesium-dependent phosphatidate phosphatase catalyzes the conversion of phosphatidic acid into diacylglycerol. Last, the enzyme diacylglycerol O-acyltransferase synthesizes triacylglycerol from diacylglycerol and a fatty acyl-CoA.

Proteins
Glycerol-3-phosphate acyltransferase 1, mitochondrial (GPAM, Q9HCL2); Glycerol-3-phosphate dehydrogenase [NAD(+)], cytoplasmic (GPD1, P21695); 1-acyl-sn-glycerol-3-phosphate acyltransferase alpha (AGPAT1, Q99943); Diacylglycerol O-acyltransferase 1 (DGAT1, O75907); Phosphatidate phosphatase LPIN1 (LPIN1, Q14693)

Metabolites
Anteisoheptadecanoyl-CoA; Coenzyme A; DG(10:0/i-21:0/0:0); Decanoyl-CoA; Dihydroxyacetone phosphate; Glycerol 3-phosphate; Hydrogen Ion; Isoheneicosanoyl-CoA; LPA(10:0/0:0); NAD; NADH; PA(10:0/i-21:0); Phosphate; TG(10:0/i-21:0/a-17:0); Water

Reactions and transport
1. NADH + Dihydroxyacetone phosphate + Hydrogen Ion => NAD + Glycerol 3-phosphate; enzyme: Glycerol-3-phosphate dehydrogenase [NAD(+)], cytoplasmic (GPD1)
2. Decanoyl-CoA + Glycerol 3-phosphate => Coenzyme A + LPA(10:0/0:0); enzyme: Glycerol-3-phosphate acyltransferase 1, mitochondrial (GPAM)
3. Isoheneicosanoyl-CoA + LPA(10:0/0:0) => Coenzyme A + PA(10:0/i-21:0); enzyme: 1-acyl-sn-glycerol-3-phosphate acyltransferase alpha (AGPAT1)
4. Water + PA(10:0/i-21:0) => DG(10:0/i-21:0/0:0) + Phosphate; enzyme: Phosphatidate phosphatase LPIN1 (LPIN1)
5. Anteisoheptadecanoyl-CoA + DG(10:0/i-21:0/0:0) => Coenzyme A + TG(10:0/i-21:0/a-17:0); enzyme: Diacylglycerol O-acyltransferase 1 (DGAT1)

Linked pathways
Glycolysis via Dihydroxyacetone phosphate

References
PMID 18238778, PMID 21873652, PMID 16214399, PMID 8944226, PMID 24549054, PMID 7772607, PMID 14702039, PMID 17974005